One subsystem of KBase model GCF_001187595.1, a genome-scale metabolic model of Anoxybacillus gonensis: 7 reactions and 5 genes.
The model file names no subsystems; reactions are grouped by the subsystem or pathway that their identifiers have in BiGG, VMH, KEGG or MetaCyc, so a group may be only a fragment of its pathway.

1. Undecaprenyl-diphosphate phosphohydrolase, EC 3.6.1.27
   H2O + Bactoprenyl diphosphate → Phosphate + 2 H+ + Undecaprenylphosphate  (cytosol)
   Genes: AFK25_RS08465

2. UDPMurAc(oyl-L-Ala-D-gamma-Glu-L-Lys-D-Ala-D-Ala):undecaprenyl-phosphate phospho-N-acetylmuramoyl-pentapeptide-transferase, EC 2.7.8.13
   Undecaprenylphosphate + UDPMurAc(oyl-L-Ala-D-gamma-Glu-L-Lys-D-Ala-D-Ala) ⇌ UMP + MurAc(oyl-L-Ala-D-gamma-Glu-L-Lys-D-Ala-D-Ala)-diphospho- undecaprenol  (cytosol)
   Genes: AFK25_RS05190

3. UDP-N-acetylmuramoyl-L-alanyl-gamma-D-glutamyl-meso-2,6-diaminopimeloyl-D-alanyl-D-alanine:undecaprenyl-phosphate phospho-N-acetylmuramoyl-pentapeptide-transferase, EC 2.7.8.13
   Undecaprenylphosphate + UDP-N-acetylmuramoyl-L-alanyl-D-glutamyl-6-carboxy-L-lysyl-D-alanyl- D-alanine ⇌ UMP + Undecaprenyl-diphospho-N-acetylmuramoyl-L-alanyl-D-glutamyl-meso-2-6-diaminopimeloyl-D-alanyl-D-alanine  (cytosol)
   Genes: AFK25_RS05190

4. UDP-N-acetyl-D-glucosamine:undecaprenyl-diphospho-N-acetylmuramoyl-L-alanyl-gamma-D-glutamyl-meso-2,6-diaminopimeloyl-D-alanyl-D-alanine 4-beta-N-acetylglucosaminlytransferase, EC 2.4.1.227
   UDP-N-acetylglucosamine + Undecaprenyl-diphospho-N-acetylmuramoyl-L-alanyl-D-glutamyl-meso-2-6-diaminopimeloyl-D-alanyl-D-alanine ⇌ UDP + Undecaprenyl-diphospho-N-acetylmuramoyl--N-acetylglucosamine-L-ala-D-glu-meso-2-6-diaminopimeloyl-D-ala-D-ala  (cytosol)
   Genes: AFK25_RS05205

5. Undecaprenyl-diphospho-N-acetylmuramoyl-(N-acetylglucosamine)-, EC 6.3.1.2
   ATP + NH3 + Undecaprenyl-diphospho-N-acetylmuramoyl--N-acetylglucosamine-L-ala-D-glu-meso-2-6-diaminopimeloyl-D-ala-D-ala → ADP + Phosphate + H+ + Undecaprenyl-diphospho-N-acetylmuramoyl-(N-acetylglucosamine)-L-alanyl-D-glutaminyl-meso-2,6-diaminopimeloyl-D-alanyl-D-alanine  (cytosol)
   Genes: AFK25_RS06840 and AFK25_RS07475

6. UDP-N-acetyl-D-glucosamine:N-acetyl-alpha-D-muramyl(oyl-L-Ala-gamma-D-Glu-L-Lys-D-Ala-D-Ala)-diphosphoundecaprenol 4-beta-N-acetylglucosaminlytransferase, EC 2.4.1.227
   UDP-N-acetylglucosamine + MurAc(oyl-L-Ala-D-gamma-Glu-L-Lys-D-Ala-D-Ala)-diphospho- undecaprenol ⇌ UDP + Undecaprenyl-diphospho-N-acetylmuramoyl-(N-acetylglucosamine)-L-alanyl-gamma-D-glutamyl-L-lysyl-D-alanyl-D-alanine  (cytosol)
   Genes: AFK25_RS05205

7. Undecaprenyl-diphospho-N-acetylmuramoyl-(N-acetylglucosamine)-L-alanyl-gamma-D-glutamyl-L-lysyl-D-alanyl-D-alanine:ammonia ligase (ADP-forming), EC 6.3.5.-
   ATP + NH3 + Undecaprenyl-diphospho-N-acetylmuramoyl-(N-acetylglucosamine)-L-alanyl-gamma-D-glutamyl-L-lysyl-D-alanyl-D-alanine → ADP + Phosphate + H+ + Undecaprenyl-diphospho-N-acetylmuramoyl-(N-acetylglucosamine)-L-alanyl-D-isoglutaminyl-L-lysyl-D-alanyl-D-alanine  (cytosol)
   Genes: AFK25_RS06840 and AFK25_RS07475

Genes: AFK25_RS05205, AFK25_RS05190, AFK25_RS06840, AFK25_RS07475, AFK25_RS08465

Subsystem: Peptidoglycan biosynthesis